One subsystem of eciSM966_batch (ecModels, model), a genome-scale metabolic model of an organism that the file does not name: 10 reactions and 5 genes.

1. 4-Nitrophenyl phosphate phosphohydrolase (arm)
   4-nitrophenyl phosphate + H2O → pmet_r_1073  (cytoplasm)
   Genes: PHO13 or PHO8

2. 4-Nitrophenyl phosphate phosphohydrolase (No1)
   pmet_r_1073 + 2.572e-06 prot_W0TC91 → 4-nitrophenol + phosphate  (cytoplasm)
   Genes: PHO13

3. 4-Nitrophenyl phosphate phosphohydrolase (No2)
   1.2346e-07 prot_W0TFS9 + pmet_r_1073 → 4-nitrophenol + phosphate  (cytoplasm)
   Genes: PHO8

4. 4-Nitrophenyl phosphate phosphohydrolase (arm)
   4-nitrophenyl phosphate + H2O → pmet_r_1074  (mitochondrion)
   Genes: PHO13 or PHO8

5. 4-Nitrophenyl phosphate phosphohydrolase (No1)
   2.572e-06 prot_W0TC91 [cytoplasm] + pmet_r_1074 [mitochondrion] → 4-nitrophenol [mitochondrion] + phosphate [mitochondrion]
   Genes: PHO13

6. 4-Nitrophenyl phosphate phosphohydrolase (No2)
   1.2346e-07 prot_W0TFS9 [cytoplasm] + pmet_r_1074 [mitochondrion] → 4-nitrophenol [mitochondrion] + phosphate [mitochondrion]
   Genes: PHO8

7. Acylamide aminohydrolase, EC 3.5.1.4
   benzamide + H+ + H2O → ammonium + benzoate  (cytoplasm)
   Genes: KLMA_50328 or amdS or amdS or amdS

8. Acylamide aminohydrolase (reversible), EC 3.5.1.4
   ammonium + benzoate → benzamide + H+ + H2O  (cytoplasm)
   Genes: KLMA_50328 or amdS or amdS or amdS

9. Parathion,reduced-flavoprotein:oxygen oxidoreductase, EC 1.14.14.1
   oxygen + parathion + reduced flavoprotein → H2O + oxidized flavoprotein + paraoxon + polysulphur  (endoplasmic Reticulum)
   Genes: DIT2

10. Parathion,reduced-flavoprotein:oxygen oxidoreductase (reversible), EC 1.14.14.1
   H2O + oxidized flavoprotein + paraoxon + polysulphur → oxygen + parathion + reduced flavoprotein  (endoplasmic Reticulum)
   Genes: DIT2

Subsystem: Aminobenzoate degradation